Naphthalene degradation in Synechocystis sp. PCC 6803 substr. PCC-P
Subsystem of Path2Models BMID000000142647, a genome-scale metabolic model of Synechocystis sp. PCC 6803 substr. PCC-P. It holds 2 reactions and 1 gene.
The model assigns no subsystems; reactions are grouped by the KEGG pathway of their KEGG reaction, so a group may be only a fragment of its pathway. Arrows are two-way because the pipeline did not curate directions.

reaction | equation | compartment | EC | gene rule | PMID
1-hydroxymethylnaphthalene:NAD+ oxidoreductase | H(+) + NADH(2-) + 1-naphthaldehyde ⇌ (1-naphthyl)methanol + NAD(+) | intracellular | 1.1.1.1 | SYNPCCP_0589 | -
(2-naphthyl)methanol:NAD+ oxidoreductase | H(+) + NADH(2-) + 2-naphthaldehyde ⇌ (2-naphthyl)methanol + NAD(+) | intracellular | 1.1.1.1, 1.1.1.90 | SYNPCCP_0589 | -